Organism: Mus musculus
Category: Metabolic

Summary:
A triglyceride (TG, triacylglycerol, TAG, or triacylglyceride) is an ester derived from glycerol and three fatty acids. Triglycerides are the main constituents of body fat in humans and other animals, as well as vegetable fat. They are also present in the blood to enable the bidirectional transference of adipose fat and blood glucose from the liver, and are a major component of human skin oils (Wikipedia). De novo biosynthesis of triglycerides is also known as the phosphatidic acid pathway, and it is mainly associated with the liver and adipose tissue. All membrane-localized enzymes are coloured dark green in the image. First, dihydroxyacetone phosphate (or glycerone phosphate) from glycolysis is used by the cytosolic enzyme glycerol-3-phosphate dehydrogenase [NAD(+)] to synthesize sn-glycerol 3-phosphate. Second, the mitochondrial outer membrane enzyme glycerol-3-phosphate acyltransferase esterifies an acyl-group to the sn-1 position of sn-glycerol 3-phosphate to form 1-acyl-sn-glycerol 3-phosphate (lysophosphatidic acid or LPA). The next three steps are localized to the endoplasmic reticulum membrane. The enzyme 1-acyl-sn-glycerol-3-phosphate acyltransferase converts LPA into phosphatidic acid (1,2-diacyl-sn-glycerol 3-phosphate) by esterifying an acyl-group to the sn-2 position of the glycerol backbone. Next, magnesium-dependent phosphatidate phosphatase catalyzes the conversion of phosphatidic acid into diacylglycerol. Last, the enzyme diacylglycerol O-acyltransferase synthesizes triacylglycerol from diacylglycerol and a fatty acyl-CoA.

Steps:
1. NADH + Dihydroxyacetone phosphate + Hydrogen Ion => NAD + Glycerol 3-phosphate; catalysed by Glycerol-3-phosphate dehydrogenase [NAD(+)], cytoplasmic (Gpd1)
2. Decanoyl-CoA + Glycerol 3-phosphate => Coenzyme A + LPA(10:0/0:0); catalysed by Glycerol-3-phosphate acyltransferase 1, mitochondrial (Gpam)
3. Transport: LPA(10:0/0:0) [Mitochondrial Outer Membrane] => LPA(10:0/0:0) [Endoplasmic Reticulum Membrane]
4. LPA(10:0/0:0) + Decanoyl-CoA => Coenzyme A + PA(10:0/10:0); catalysed by 1-acyl-sn-glycerol-3-phosphate acyltransferase beta (Agpat2)
5. Water + PA(10:0/10:0) => DG(10:0/10:0/0:0) + Phosphate; catalysed by Phosphatidate phosphatase LPIN1 (Lpin1)
6. DG(10:0/10:0/0:0) + Nonadecanoyl-CoA => Coenzyme A + TG(10:0/10:0/19:0); catalysed by Diacylglycerol O-acyltransferase 1 (Dgat1)

Linked pathways:
Glycolysis via Dihydroxyacetone phosphate

Proteins:
Diacylglycerol O-acyltransferase 1 (Dgat1, Q9Z2A7); Glycerol-3-phosphate acyltransferase 1, mitochondrial (Gpam, Q61586); Phosphatidate phosphatase LPIN1 (Lpin1, Q91ZP3); 1-acyl-sn-glycerol-3-phosphate acyltransferase beta (Agpat2, Q8K3K7); Glycerol-3-phosphate dehydrogenase [NAD(+)], cytoplasmic (Gpd1, P13707)

Metabolites:
Coenzyme A; DG(10:0/10:0/0:0); Decanoyl-CoA; Dihydroxyacetone phosphate; Glycerol 3-phosphate; Hydrogen Ion; LPA(10:0/0:0); NAD; NADH; Nonadecanoyl-CoA; PA(10:0/10:0); Phosphate; TG(10:0/10:0/19:0); Water

Pathway: De Novo Triacylglycerol Biosynthesis TG(10:0/10:0/19:0) (SMP0101225, PW102265)